# D-Amino acid metabolism - Wolbachia endosymbiont of Oryzaephilus surinamensis
KEGG pathway ssiv00470
Organism: Wolbachia endosymbiont of Oryzaephilus surinamensis (Prokaryotes > Bacteria > Alphaproteobacteria > Wolbachia)
Projected from a reference pathway through KEGG orthologs, so not all of it need apply to this organism.
Class: Metabolism > Metabolism of other amino acids

Reactions
- D-Alanine => D-Alanyl-D-alanine. ATP + 2 D-Alanine <=> ADP + Orthophosphate + D-Alanyl-D-alanine (R01150, EC 6.3.2.4). Catalysed by D-alanine-D-alanine ligase: MJ631_01855.
- D-Glutamine => D-Glutamate. D-Glutamine + H2O <=> D-Glutamate + Ammonia (R01579, EC 3.5.1.2). Catalysed by phosphoribosylformylglycinamidine synthase subunit PurQ / glutaminase: MJ631_05615.
- D-Glutamate => UDP-N-acetylmuramoyl-L-alanyl-D-glutamate. ATP + UDP-N-acetylmuramoyl-L-alanine + D-Glutamate <=> ADP + Orthophosphate + UDP-N-acetylmuramoyl-L-alanyl-D-glutamate (R02783, EC 6.3.2.9). Catalysed by UDP-N-acetylmuramoylalanine--D-glutamate ligase: MJ631_00125.
- LL-2,6-Diaminoheptanedioate <=> meso-2,6-Diaminoheptanedioate (R02735, EC 5.1.1.7). Catalysed by diaminopimelate epimerase: dapF (MJ631_05800).
